Cardiolipin Biosynthesis CL(i-15:0/i-15:0/i-18:0/a-21:0) (SMP0436691, PW452037)

Organism: Homo sapiens
Category: Metabolite Pathway / Metabolic

Description:
Cardiolipin (CL) is an important component of the inner mitochondrial membrane where it constitutes about 20% of the total lipid composition. It is essential for the optimal function of numerous enzymes that are involved in mitochondrial energy metabolism (Wikipedia). Cardiolipin biosynthesis occurs mainly in the mitochondria, but there also exists an alternative synthesis route for CDP-diacylglycerol that takes place in the endoplasmic reticulum. This second route may supplement this pathway. All membrane-localized enzymes are coloured dark green in the image. First, dihydroxyacetone phosphate (or glycerone phosphate) from glycolysis is used by the cytosolic enzyme glycerol-3-phosphate dehydrogenase [NAD(+)] to synthesize sn-glycerol 3-phosphate. Second, the mitochondrial outer membrane enzyme glycerol-3-phosphate acyltransferase esterifies an acyl-group to the sn-1 position of sn-glycerol 3-phosphate to form 1-acyl-sn-glycerol 3-phosphate (lysophosphatidic acid or LPA). Third, the enzyme 1-acyl-sn-glycerol-3-phosphate acyltransferase converts LPA into phosphatidic acid (PA or 1,2-diacyl-sn-glycerol 3-phosphate) by esterifying an acyl-group to the sn-2 position of the glycerol backbone. PA is then transferred to the inner mitochondrial membrane to continue cardiolipin synthesis. Fourth, magnesium-dependent phosphatidate cytidylyltransferase catalyzes the conversion of PA into CDP-diacylglycerol. Fifth, CDP-diacylglycerol--glycerol-3-phosphate 3-phosphatidyltransferase synthesizes phosphatidylglycerophosphate (PGP). Sixth, phosphatidylglycerophosphatase and protein-tyrosine phosphatase dephosphorylates PGP to form phosphatidylglycerol (PG). Last, cardiolipin synthase catalyzes the synthesis of cardiolipin by transferring a phosphatidyl group from a second CDP-diacylglycerol to PG. It requires a divalent metal cation cofactor.

Proteins:
Glycerol-3-phosphate dehydrogenase [NAD(+)], cytoplasmic (GPD1, P21695); 1-Acyl-sn-glycerol-3-phosphate acyltransferase epsilon (AGPAT5, Q9NUQ2); Phosphatidate cytidylyltransferase 2 (CDS2, O95674); CDP-diacylglycerol--glycerol-3-phosphate 3-phosphatidyltransferase, mitochondrial (PGS1, Q32NB8); Phosphatidylglycerophosphatase and protein-tyrosine phosphatase 1 (PTPMT1, Q8WUK0); Cardiolipin synthase (CRLS1, Q9UJA2); Glycerol-3-phosphate acyltransferase

Genes in the diagram:
GPAM

Metabolites:
CDP-DG(i-15:0/i-15:0); CDP-DG(i-18:0/a-21:0); Coenzyme A; Cytidine monophosphate; Cytidine triphosphate; Dihydroxyacetone phosphate; Glycerol 3-phosphate; Hydrogen Ion; Isopentadecanoyl-CoA; LysoPA(i-15:0/0:0); NAD; NADH; PA(i-15:0/i-15:0); PG(16:0/16:0); Phosphate; Pyrophosphate; Water

Reactions among these elements:
1. Dihydroxyacetone phosphate + NADH => Glycerol 3-phosphate + NAD; enzyme: Glycerol-3-phosphate dehydrogenase [NAD(+)], cytoplasmic (GPD1)
2. Isopentadecanoyl-CoA + Glycerol 3-phosphate => Coenzyme A + LysoPA(i-15:0/0:0); enzyme: Glycerol-3-phosphate acyltransferase

References:
PMID 16678169, PMID 21173190, PMID 22409430, PMID 16460752, PMID 24549054, PMID 7772607, PMID 14702039, PMID 17974005